One subsystem of The Consensus Genome-Scale Metabolic Model of Yeast (hongzhonglu/digital_cell_course), a genome-scale metabolic model of Saccharomyces cerevisiae S288C: 31 reactions and 19 genes.

1. adenosylmethionine decarboxylase, EC 4.1.1.50
   H+ + S-adenosyl-L-methionine → carbon dioxide + S-adenosylmethioninamine  (cytoplasm)
   Genes: SPE2
   Evidence: PMID 3087344

2. spermidine synthase, EC 2.5.1.16
   putrescine + S-adenosylmethioninamine → 5'-S-methyl-5'-thioadenosine + H+ + spermidine  (cytoplasm)
   Genes: SPE3

3. deoxyhypusine synthase, cytosolic/mitochondrial, EC 2.5.1.46
   H2O [cytoplasm] + spermidine [cytoplasm] + ubiquinone-6 [mitochondrion] → 4-aminobutanal [cytoplasm] + trimethylenediamine [cytoplasm] + ubiquinol-6 [mitochondrion]
   Genes: DYS1

4. 4-Aminobutyraldehyde:NAD+ oxidoreductase, EC 1.2.1.3
   4-aminobutanal + H2O + NADP(+) ⇌ gamma-aminobutyrate + 2 H+ + NADPH  (cytoplasm)
   Genes: HFD1
   Note: added after new annotation (PR #142)

5. 4-aminobutanal:NAD+ 1-oxidoreductase; 4-aminobutyraldehyde:NAD+ oxidoreductase, EC 1.2.1.3
   4-aminobutanal + H2O + NAD → gamma-aminobutyrate + 2 H+ + NADH  (cytoplasm)
   Genes: HFD1
   Note: added after new annotation (PR #142)

6. spermine synthase, EC 2.5.1.22
   S-adenosylmethioninamine + spermidine → 5'-S-methyl-5'-thioadenosine + H+ + spermine  (cytoplasm)
   Genes: SPE4

7. poylamine oxidase, EC 1.5.3.17
   H2O + oxygen + spermine → 3-aminopropanal + hydrogen peroxide + spermidine  (cytoplasm)
   Genes: FMS1
   Evidence: PMID 12670477

8. spermidine acetyltransferase
   acetyl-CoA + spermidine → coenzyme A + H+ + N(1)-acetylspermidine  (cytoplasm)

9. polyamine oxidase, EC 1.5.3.17
   H2O + N(1)-acetylspermidine + oxygen → 3-aminopropanal + hydrogen peroxide + N-acetylputrescine  (cytoplasm)
   Genes: FMS1
   Evidence: PMID 12670477

10. diamine transaminase
   acetyl-CoA + spermine → coenzyme A + H+ + N(1)-acetylspermine  (cytoplasm)
   Genes: PAA1

11. poylamine oxidase, EC 1.5.3.17
   H2O + N(1)-acetylspermine + oxygen → 3-aminopropanal + hydrogen peroxide + N(1)-acetylspermidine  (cytoplasm)
   Genes: FMS1
   Evidence: PMID 12670477

12. amidase, EC 6.3.5.7
   4-guanidinobutanamide + H2O → 4-guanidinobutanoic acid + ammonium  (cytoplasm)
   Genes: AMD2 or HER2

13. Aminobutyraldehyde dehydrogenase, EC 1.2.1.5
   4-aminobutanal + H2O + NAD → gamma-aminobutyrate + 2 H+ + NADH  (mitochondrion)
   Genes: ALD4

14. L-1-pyrroline-3-hydroxy-5-carboxylate dehydrogenase, EC 1.2.1.88
   1-pyrroline-3-hydroxy-5-carboxylic acid + 2 H2O + NAD ⇌ erythro-4-hydroxy-L-glutamic acid + H+ + NADH  (mitochondrion)
   Genes: PUT2

15. L-4-hydroxyglutamate semialdehyde dehydrogenase, EC 1.2.1.88
   H2O + L-4-hydroxyglutamic semialdehyde + NAD ⇌ erythro-4-hydroxy-L-glutamic acid + 2 H+ + NADH  (mitochondrion)
   Genes: PUT2

16. L-erythro-4-hydroxyglutamate:2-oxoglutarate aminotransferase, EC 2.6.1.1
   2-oxoglutarate + erythro-4-hydroxy-L-glutamic acid → 4-hydroxy-2-oxoglutarate + L-glutamate  (mitochondrion)
   Genes: AAT1

17. L-erythro-4-hydroxyglutamate:2-oxoglutarate aminotransferase, EC 2.6.1.1
   2-oxoglutarate + erythro-4-hydroxy-L-glutamic acid → 4-hydroxy-2-oxoglutarate + L-glutamate  (cytoplasm)
   Genes: AAT2

18. glutamate 5-kinase, EC 2.7.2.11
   ATP + L-glutamate → ADP + L-gamma-glutamyl phosphate  (cytoplasm)
   Genes: PRO1

19. glutamate-5-semialdehyde dehydrogenase, EC 1.2.1.41
   H+ + L-gamma-glutamyl phosphate + NADPH → L-glutamic 5-semialdehyde + NADP(+) + phosphate  (cytoplasm)
   Genes: PRO2

20. L-glutamate 5-semialdehyde dehydratase
   L-glutamic 5-semialdehyde ⇌ 1-pyrroline-5-carboxylate + H+ + H2O  (cytoplasm)

21. pyrroline-5-carboxylate reductase, EC 1.5.1.2
   1-pyrroline-5-carboxylate + 2 H+ + NADPH → L-proline + NADP(+)  (cytoplasm)
   Genes: PRO3

22. L-erythro-4-hydroxyglutamate:2-oxoglutarate aminotransferase, EC 2.6.1.1
   2-oxoglutarate + erythro-4-hydroxy-L-glutamic acid → 4-hydroxy-2-oxoglutarate + L-glutamate  (peroxisome)
   Genes: AAT2

23. ornithine decarboxylase, EC 4.1.1.17
   H+ + ornithine → carbon dioxide + putrescine  (cytoplasm)
   Genes: SPE1

24. ornithine transaminase, EC 2.6.1.13
   2-oxoglutarate + ornithine → L-glutamate + L-glutamic 5-semialdehyde  (cytoplasm)
   Genes: CAR2

25. proline oxidase (NAD), EC 1.5.5.2
   FAD + L-proline → 1-pyrroline-5-carboxylate + FADH2  (mitochondrion)
   Genes: PUT1

26. L-1-pyrroline-3-hydroxy-5-carboxylate spontaneous conversion to L-4-hydroxyglutamate semialdehyde
   1-pyrroline-3-hydroxy-5-carboxylic acid + H+ + H2O → L-4-hydroxyglutamic semialdehyde  (mitochondrion)

27. N4-Acetylaminobutanal:NAD+ oxidoreductase, EC 1.2.1.3
   H2O + NAD + N4-Acetylaminobutanal ⇌ 2 H+ + NADH + 4-Acetamidobutanoate  (cytoplasm)
   Genes: HFD1
   Note: added after new annotation (PR #142)

28. R07420
   N-phosphocreatine → phosphate + creatinine  (cytoplasm)
   Note: added after the Biolog update (PR #149); seed:rxn05129;N-phosphocreatine_P Source

29. ATP:L-arginine Nomega-phosphotransferase, EC 2.7.3.3
   ADP + H+ + N(omega)-phospho-L-arginine ⇌ ATP + L-arginine  (cytoplasm)
   Note: added after the Biolog update (PR #149); rhea:22940;N(omega)-phospho-L-arginine_P Source

30. L-hydroxyproline reductase (NADP), EC 1.5.1.2
   1-pyrroline-3-hydroxy-5-carboxylic acid + 2 H+ + NADPH → NADP(+) + trans-4-hydroxy-L-proline  (cytoplasm)
   Genes: PRO3

31. trans-4-hydroxy-L-proline dehydrogenase, EC 1.5.1.2
   NAD + trans-4-hydroxy-L-proline ⇌ 1-pyrroline-3-hydroxy-5-carboxylic acid + 2 H+ + NADH  (cytoplasm)
   Genes: PRO3
   Note: New rxns from databases curation (PR #304)

Genes: SPE2, AMD2, HER2, ALD4, DYS1, PRO1, PRO2, PUT2, AAT2, AAT1, PRO3, SPE1, CAR2, FMS1, PUT1, SPE3, SPE4, PAA1, HFD1

Subsystem: Arginine and proline metabolism